GCA_000165735.1 (dienerlab/2026_strain_course): succinate to plastoquinol oxidase
Organism: an organism or community that the file does not name
7 reactions.

- Fumarate + Menaquinol 8 => Succinate + Menaquinone 8 in the cytosol. fumarate reductase (EC 1.3.5.1), no gene assigned.
- Succinate + Ubiquinone-8 => Fumarate + Ubiquinol-8 in the cytosol. fumarate reductase complex (i.e. FRD, involved in anaerobic respiration, repressed in aerobic respiration) (EC 1.3.5.1), no gene assigned.
- Fumarate + 2-Demethylmenaquinol 8 => Succinate + 2-Demethylmenaquinone 8 in the cytosol. fumarate reductase (EC 1.3.5.1), no gene assigned.
- Succinate + Ubiquinone-6 => Fumarate + Ubiquinol-6 in the cytosol. Succinic dehydrogenase (EC 1.3.5.1), no gene assigned.
- Fumarate + Menaquinol6 => Succinate + Menaquinone6 in the cytosol. fumarate reductase (EC 1.3.5.1), no gene assigned.
- Fumarate [cytosol] + mql7 [extracellular space] <=> Succinate [cytosol] + Menaquinone 7 [extracellular space]. succinate dehydrogenase (menaquinol 7:0 proton) (EC 1.3.5.1), no gene assigned.
- Fumarate [cytosol] + methymenaquinol 7 [extracellular space] => Succinate [cytosol] + methylmenaquinone 7 [extracellular space]. succinate dehydrogenase (methylmenaquinol 7: 0proton) (EC 1.3.5.1), no gene assigned.